One subsystem of P3_A9 (Mvgnu/glyclact), a genome-scale metabolic model of an organism or community that the file does not name: 13 reactions and 14 genes.
The model file names no subsystems; reactions are grouped by the subsystem or pathway that their identifiers have in BiGG, VMH, KEGG or MetaCyc, so a group may be only a fragment of its pathway.

reaction | equation | compartment | EC | gene rule | PMID
Alcohol dehydrogenase (butanol) NADP depnedent | Butanol + NADP+ -> Butanal + H+ + NADPH | cytosol | 1.1.1.-, 1.1.1.1, 1.1.1.188, 1.1.1.2, 1.1.1.21 | - | -
Butanol synthase | Butanal + H+ + NADH <-> 1-Butanol + NAD+ | cytosol | 1.1.1.- | IEIDKBMP_00015 or IEIDKBMP_02948 or IEIDKBMP_05137 | -
Butanol synthase (NADPH) | Butanal + H+ + NADPH -> 1-Butanol + NADP+ | cytosol | 1.1.1.-, 1.1.1.1, 1.1.1.188, 1.1.1.2, 1.1.1.21 | IEIDKBMP_00575 | -
3-HYDROXYBUTYRATE-DEHYDROGENASE-RXN | (R)-3-Hydroxybutanoate + NAD+ <-> Acetoacetate + H+ + NADH | cytosol | 1.1.1.30 | IEIDKBMP_01014 or IEIDKBMP_02463 | -
R R  butanediol dehydrogenase | R R 2 3 Butanediol + NAD+ <-> R Acetoin + H+ + NADH | cytosol | 1.1.1.4 | IEIDKBMP_00658 or IEIDKBMP_03997 or IEIDKBMP_05136 | -
Acetoin dehydrogenase | R Acetoin + NAD+ -> Diacetyl + H+ + NADH | cytosol | 1.1.1.303 | IEIDKBMP_00409 or IEIDKBMP_03546 or IEIDKBMP_05136 | -
ACTD_1 | Diacetyl + NADH + H+ -> R Acetoin + NAD+ | cytosol | - | IEIDKBMP_00246 | -
Acetoin dehydrogenase | R Acetoin + NADP+ -> Diacetyl + H+ + NADPH | cytosol | - | IEIDKBMP_00409 or IEIDKBMP_03546 | -
SAOR | Diacetyl + NADH + H+ -> S-acetoin + NAD+ | cytosol | - | IEIDKBMP_00246 | -
ARSR | R Acetoin <-> S-acetoin | cytosol | - | - | -
3-Hydroxybutanoyl-CoA:NADP+ oxidoreductase | Acetoacetyl-CoA + H+ + NADPH <-> (S)-3-Hydroxybutanoyl-CoA + NADP+ | cytosol | 1.1.1.157, 1.1.1.35 | IEIDKBMP_02797 | -
HCO3 equilibration reaction | CO2 + H2O <-> H+ + Bicarbonate | cytosol | 4.2.1.1 | IEIDKBMP_02653 (can also be spontaneous) | -
VACOAI_2 | 4 H+ + Vinylacetyl-CoA <-> Crotonyl-CoA | cytosol | - | - | -

Genes: IEIDKBMP_00409, IEIDKBMP_03546, IEIDKBMP_05136, IEIDKBMP_00246, IEIDKBMP_01014, IEIDKBMP_02463, IEIDKBMP_00658, IEIDKBMP_03997, IEIDKBMP_00015, IEIDKBMP_02948, IEIDKBMP_05137, IEIDKBMP_00575, IEIDKBMP_02797, IEIDKBMP_02653

Subsystem: Butanoate metabolism